Arginine and proline metabolism in an organism or community that the file does not name
Subsystem of B_animalis_subsp_lactis_BL_04 (behzadk/ParaGEM), a genome-scale metabolic model of an organism or community that the file does not name. It holds 15 reactions and 12 genes.
The model file names no subsystems; reactions are grouped by the subsystem or pathway that their identifiers have in BiGG, VMH, KEGG or MetaCyc, so a group may be only a fragment of its pathway.

reaction | equation | compartment | EC | gene rule | PMID
Acetylornithine transaminase | N2-Acetyl-L-ornithine + 2-Oxoglutarate <-> N-Acetyl-L-glutamate 5-semialdehyde + L-Glutamate | cytosol | 2.6.1.11 | ACS46095_1 | -
N-acetyl-g-glutamyl-phosphate reductase | N-Acetyl-L-glutamate 5-semialdehyde + NADP+ + Phosphate <-> N-Acetyl-L-glutamyl 5-phosphate + H+ + NADPH | cytosol | 1.2.1.38 | ACS46092_1 | -
N-acetylornithine deacetylase | N-Acetyl-L-glutamate 5-semialdehyde + H2O -> Acetate + L-Glutamate 5-semialdehyde | cytosol | - | - | -
L-glutamate 5-semialdehyde dehydratase (spontaneous) | L-Glutamate 5-semialdehyde -> 1-Pyrroline-5-carboxylate + H+ + H2O | cytosol | - | none (spontaneous) | -
Pyrroline-5-carboxylate reductase | 1-Pyrroline-5-carboxylate + 2 H+ + NADPH -> NADP+ + L-Proline | cytosol | 1.5.1.2 | ACS46412_1 | -
Pyrroline-5-carboxylate reductase(nadh) | 1-Pyrroline-5-carboxylate + 2 H+ + NADH -> NAD+ + L-Proline | cytosol | 1.5.99.8 | ACS46412_1 | -
N-acetylglutamate synthase | Acetyl-CoA + L-Glutamate -> N-Acetyl-L-glutamate + CoA + H+ | cytosol | 2.3.1.1 | ACS46093_1 | -
Acetylglutamate kinase | N-Acetyl-L-glutamate + ATP -> N-Acetyl-L-glutamyl 5-phosphate + ADP | cytosol | 2.7.2.8 | ACS46094_1 | -
Glutamate 5-kinase | ATP + L-Glutamate -> ADP + L-Glutamate 5-phosphate | cytosol | 2.7.2.11 | ACS45694_1 | -
Glutamate-5-semialdehyde dehydrogenase | L-Glutamate 5-phosphate + H+ + NADPH -> L-Glutamate 5-semialdehyde + NADP+ + Phosphate | cytosol | 1.2.1.41 | ACS46112_1 | -
Glutamate 5 semialdehyde dehydrogenase | L-Glutamate 5-phosphate + H+ + NADH -> L-Glutamate 5-semialdehyde + NAD+ + Phosphate | cytosol | 1.2.1.41 | ACS46112_1 | -
Carbamoyl-phosphate synthase (glutamine-hydrolysing) | 2 ATP + L-Glutamine + H2O + Bicarbonate -> 2 ADP + Carbamoyl phosphate + L-Glutamate + 2 H+ + Phosphate | cytosol | 6.3.5.5 | ACS45998_1 or ACS45999_1 | -
Ornithine carbamoyltransferase | Carbamoyl phosphate + Ornithine <-> L-Citrulline + H+ + Phosphate | cytosol | 2.1.3.3 | ACS46096_1 | -
Argininosuccinate synthase | L-Aspartate + ATP + L-Citrulline -> AMP + N(omega)-(L-Arginino)succinate + H+ + Diphosphate | cytosol | 6.3.4.5 | ACS46098_1 | -
Argininosuccinate lyase | N(omega)-(L-Arginino)succinate <-> L-Arginine + Fumarate | cytosol | 4.3.2.1 | ACS46099_1 | -